Lysine degradation in Alloalcanivorax dieselolei B5
Subsystem of KBase model GCF_000300005.1, a genome-scale metabolic model of Alloalcanivorax dieselolei B5. It holds 3 reactions and 22 genes.
The model file names no subsystems; reactions are grouped by the subsystem or pathway that their identifiers have in BiGG, VMH, KEGG or MetaCyc, so a group may be only a fragment of its pathway.

1. 6-Amino-2-oxohexanoate cyclation
   2-Oxo-6-aminocaproate => H2O + H+ + delta1-Piperideine-2-carboxylate  (cytosol)

2. L-Lysine 2,3-aminomutase, EC 5.4.3.2
   L-Lysine <=> L-beta-Lysine  (cytosol)
   Genes: B5T_RS03385

3. Butanoyl-CoA:(acceptor) 2,3-oxidoreductase, EC 1.3.1.44, 1.3.8.1
   NADH + H+ + Crotonyl-CoA => NAD + Butyryl-CoA  (cytosol)
   Genes: (B5T_RS09340 and B5T_RS17560 and B5T_RS14835 and B5T_RS10065 and B5T_RS19665 and B5T_RS00495) or (B5T_RS01950 and B5T_RS12215 and B5T_RS08275 and B5T_RS10060 and B5T_RS09930 and B5T_RS00540 and B5T_RS14010 and B5T_RS20960 and B5T_RS00535 and B5T_RS07200 and B5T_RS01815 and B5T_RS10155 and B5T_RS02345 and B5T_RS09950 and B5T_RS10125)

Genes: B5T_RS03385, B5T_RS09340, B5T_RS17560, B5T_RS14835, B5T_RS10065, B5T_RS19665, B5T_RS00495, B5T_RS01950, B5T_RS12215, B5T_RS08275, B5T_RS10060, B5T_RS09930, B5T_RS00540, B5T_RS14010, B5T_RS20960, B5T_RS00535, B5T_RS07200, B5T_RS01815, B5T_RS10155, B5T_RS02345, B5T_RS09950, B5T_RS10125